Aromatic Compound degradation in an organism or community that the file does not name
Subsystem of SRR9205746.asm1 (Gibbons-Lab/2021_microbiome_course_data), a genome-scale metabolic model of an organism or community that the file does not name. It holds 5 reactions and 1 gene.
The model file names no subsystems; reactions are grouped by the subsystem or pathway that their identifiers have in BiGG, VMH, KEGG or MetaCyc, so a group may be only a fragment of its pathway.

- ATP + Benzoate + CoA + 4 H+ → AMP + Benzoyl-CoA + Diphosphate in the cytosol. Benzoate CoA ligase (EC 6.2.1.25), encoded by k141_301_122.
- CoA + 4 H+ + O-Succinylbenzoyl-CoA ⇌ Benzoyl-CoA + Succinyl-CoA in the cytosol. Benzoylsuccinyl-CoA thiolase, no gene assigned.
- Benzoate + 4 H+ + Succinyl-CoA ⇌ Benzoyl-CoA + Succinate in the cytosol. Succinyl:benzoate CoA transferase, no gene assigned.
- 4-Hydroxybenzoate + Succinyl-CoA ⇌ 4 hydroxybenoyl CoA + Succinate in the cytosol. Succinyl:4-hydroxybenzoate CoA transferase, no gene assigned.
- 4-Hydroxybenzoate + ATP + CoA → 4 hydroxybenoyl CoA + AMP + Diphosphate in the cytosol. 4-hydroxybenzoate--coenzyme A ligase (EC 6.2.1.27), encoded by k141_301_122.